1261061.4 (emmamglass/bacterialvaginosis_interactions): Phenylalanine metabolism
Organism: Gardnerella pickettii JCP7719
6 reactions and 9 genes.
The model file names no subsystems; reactions are grouped by the subsystem or pathway that their identifiers have in BiGG, VMH, KEGG or MetaCyc, so a group may be only a fragment of its pathway.
The model names genes by KEGG entries, such as vei:Veis_0353. These are probably homologs, not this organism's own genes.

reaction | equation | compartment | EC | gene rule | PMID
rxn32389_c: 2-phenylacetamide amidohydrolase | 2-Phenylacetamide + H2O + H+ <-> PACT + NH3 | cytosol | 3.5.1.4 | vei:Veis_0353 or lagg:B0E33_10030 | -
rxn30045_c: Phenylacetate-Coa Ligase | ATP + CoA + PACT -> Phenylacetyl-CoA + PPi + AMP + 2 H+ | cytosol | 6.2.1.30 | dba:Dbac_1405 or dwd:DSCW_47150 | -
rxn01004_c: Phenylpyruvate keto-enol-isomerase | Phenylpyruvate <-> enol-Phenylpyruvate | cytosol | 5.3.2.1 | nop:Nos7524_1812 | -
rxn38254_c: Phenylalanine Transaminase | L-Glutamate + Phenylpyruvate <-> 2-Oxoglutarate + L-Phenylalanine | cytosol | 2.6.1.1, 2.6.1.5, 2.6.1.57 | gvg:HMPREF0421_20325 or gvh:HMPREF9231_0222 | -
rxn01037_c: N-Benzoylglycine amidohydrolase | Hippurate + H2O <-> Glycine + Benzoate | cytosol | 3.5.1.32 | bpsl:WS57_11065 | -
rxn32711_c: Acetaldehyde Dehydrogenase (Acetylating) | NAD + CoA + Acetaldehyde <-> NADH + Acetyl-CoA + H+ | cytosol | 1.2.1.10 | gvh:HMPREF9231_0240 | -

Genes: vei:Veis_0353, lagg:B0E33_10030, nop:Nos7524_1812, dba:Dbac_1405, dwd:DSCW_47150, gvg:HMPREF0421_20325, gvh:HMPREF9231_0222, bpsl:WS57_11065, gvh:HMPREF9231_0240